1285585.0 (lanl/friendlyNets): Glycolysis / Gluconeogenesis
Organism: Megasphaera sp. BL7
12 reactions and 27 genes.
The model file names no subsystems; reactions are grouped by the subsystem or pathway that their identifiers have in BiGG, VMH, KEGG or MetaCyc, so a group may be only a fragment of its pathway.

1. beta-D-Glucose 6-phosphate ketol-isomerase (rxn02380_c0), EC 5.3.1.9
   beta-D-Glucose 6-phosphate <=> D-fructose-6-phosphate  (cytosol)
   Genes: EPP15143.1

2. (S)-Lactate:NAD+ oxidoreductase (rxn00499_c0), EC 1.1.1.27
   NAD + L-Lactate <=> NADH + Pyruvate + H+  (cytosol)
   Genes: EPP16046.1 or EPP17390.1 or EPP15251.1

3. ATP:pyruvate 2-O-phosphotransferase (rxn00148_c0), EC 2.7.1.40
   ATP + Pyruvate => ADP + Phosphoenolpyruvate + H+  (cytosol)
   Genes: EPP14655.1 or EPP15115.1 or EPP15090.1 or EPP17298.1

4. 2-phospho-D-glycerate hydro-lyase (phosphoenolpyruvate-forming) (rxn00459_c0), EC 4.2.1.11
   2-Phospho-D-glycerate <=> H2O + Phosphoenolpyruvate  (cytosol)
   Genes: EPP17584.1

5. pyruvate:thiamin diphosphate acetaldehydetransferase (decarboxylating) (rxn00011_c0), EC 1.2.4.1, 2.2.1.6, 4.1.1.1
   TPP + Pyruvate + H+ => 2-Hydroxyethyl-ThPP + CO2  (cytosol)
   Genes: (EPP17273.1 or EPP17789.1) and (EPP17272.1 or EPP16964.1 or EPP17790.1)

6. D-glyceraldehyde-3-phosphate aldose-ketose-isomerase (rxn00747_c0), EC 5.3.1.1
   Glyceraldehyde3-phosphate <=> Glycerone-phosphate  (cytosol)
   Genes: EPP15786.1

7. 2-Phospho-D-glycerate 2,3-phosphomutase (rxn01106_c0), EC 5.4.2.1, 5.4.2.11, 5.4.2.12
   2-Phospho-D-glycerate <=> 3-Phosphoglycerate  (cytosol)
   Genes: EPP17067.1 or EPP16099.1 or EPP15790.1 or EPP15789.1

8. ATP:3-phospho-D-glycerate 1-phosphotransferase (rxn01100_c0), EC 2.7.2.3
   ATP + 3-Phosphoglycerate <=> 1,3-Bisphospho-D-glycerate + ADP  (cytosol)
   Genes: EPP15787.1

9. Ethanol:NAD+ oxidoreductase (rxn00543_c0), EC 1.1.1.1, 1.1.1.71
   Ethanol + NAD <=> NADH + H+ + Acetaldehyde  (cytosol)
   Genes: EPP15491.1 or EPP17580.1 or EPP17812.1 or EPP15674.1

10. Acetaldehyde:NAD+ oxidoreductase (rxn00506_c0), EC 1.2.1.3, 1.2.1.5
   H2O + NAD + Acetaldehyde => NADH + Acetate + 2 H+  (cytosol)
   Genes: EPP17036.1

11. Acetaldehyde:NADP+ oxidoreductase (rxn00507_c0), EC 1.2.1.3, 1.2.1.4, 1.2.1.5
   H2O + NADP + Acetaldehyde <=> NADPH + Acetate + 2 H+  (cytosol)
   Genes: EPP16986.1

12. alpha-D-Glucose 1-phosphate 1,6-phosphomutase (rxn00704_c0), EC 5.4.2.2, 5.4.2.5
   Glucose-1-phosphate <=> D-glucose-6-phosphate  (cytosol)
   Genes: EPP17550.1

Genes: EPP14655.1, EPP15115.1, EPP15090.1, EPP17298.1, EPP17036.1, EPP15143.1, EPP16046.1, EPP17390.1, EPP15251.1, EPP15786.1, EPP15787.1, EPP17067.1, EPP16099.1, EPP15790.1, EPP15789.1, EPP15491.1, EPP17580.1, EPP17812.1, EPP15674.1, EPP17273.1, EPP17789.1, EPP17272.1, EPP16964.1, EPP17790.1, EPP17584.1, EPP17550.1, EPP16986.1